. (ModelSEED/MicrobiomeNotebooks): beta-Alanine metabolism
Organism: Oscillibacter sp. KLE 1728
3 reactions.
The model file names no subsystems; reactions are grouped by the subsystem or pathway that their identifiers have in BiGG, VMH, KEGG or MetaCyc, so a group may be only a fragment of its pathway.

- NADPH + CO2 + Acetyl-CoA → NADP + CoA + 3-Oxopropanoate in the cytosol. 3-Oxopropanoate:NADP+ oxidoreductase (decarboxylating, CoA-acetylating) (EC 1.2.1.18), no gene assigned.
- 3-Oxopropanoate + L-Alanine → beta-Alanine + Pyruvate in the cytosol. L-Alanine:3-oxopropanoate aminotransferase (EC 2.6.1.18), no gene assigned.
- ATP + beta-Alanine + Pantoate → PPi + AMP + 2 H+ + PAN in the cytosol. (R)-Pantoate:beta-alanine ligase (AMP-forming) (EC 6.3.2.1), no gene assigned.